A KEGG organism pathway
Organism: Clostridium kluyveri NBRC 12016 (Prokaryotes > Bacteria > Clostridia > Clostridium)
Projected from a reference pathway through KEGG orthologs, so not all of it need apply to this organism.

Reaction sequence 1 (genes listed for only part of it)
Step 1: D-Glyceraldehyde 3-phosphate + Pyruvate <=> 1-Deoxy-D-xylulose 5-phosphate. Pyruvate + D-Glyceraldehyde 3-phosphate <=> 1-Deoxy-D-xylulose 5-phosphate + CO2 (R05636, EC 2.2.1.7). Catalysed by 1-deoxy-D-xylulose-5-phosphate synthase: CKR_1128.
Step 2: 1-Deoxy-D-xylulose 5-phosphate => 2-C-Methyl-D-erythritol 4-phosphate. 2-C-Methyl-D-erythritol 4-phosphate + NADP+ <=> 1-Deoxy-D-xylulose 5-phosphate + NADPH + H+ (R05688, EC 1.1.1.267). Catalysed by 1-deoxy-D-xylulose-5-phosphate reductoisomerase: CKR_1318.
Step 3: 2-C-Methyl-D-erythritol 4-phosphate => 4-(Cytidine 5'-diphospho)-2-C-methyl-D-erythritol. 2-C-Methyl-D-erythritol 4-phosphate + CTP <=> 4-(Cytidine 5'-diphospho)-2-C-methyl-D-erythritol + Diphosphate (R05633, EC 2.7.7.60). Catalysed by 2-C-methyl-D-erythritol 4-phosphate cytidylyltransferase: CKR_0161.
Step 4: 4-(Cytidine 5'-diphospho)-2-C-methyl-D-erythritol => 2-Phospho-4-(cytidine 5'-diphospho)-2-C-methyl-D-erythritol. 4-(Cytidine 5'-diphospho)-2-C-methyl-D-erythritol + ATP <=> 2-Phospho-4-(cytidine 5'-diphospho)-2-C-methyl-D-erythritol + ADP (R05634, EC 2.7.1.148). Catalysed by 4-diphosphocytidyl-2-C-methyl-D-erythritol kinase: CKR_3288.
Step 5: 2-Phospho-4-(cytidine 5'-diphospho)-2-C-methyl-D-erythritol => 2-C-Methyl-D-erythritol 2,4-cyclodiphosphate. 2-Phospho-4-(cytidine 5'-diphospho)-2-C-methyl-D-erythritol <=> 2-C-Methyl-D-erythritol 2,4-cyclodiphosphate + CMP (R05637, EC 4.6.1.12). Catalysed by 2-C-methyl-D-erythritol 2,4-cyclodiphosphate synthase: CKR_3336.
Step 6: 2-C-Methyl-D-erythritol 2,4-cyclodiphosphate => 1-Hydroxy-2-methyl-2-butenyl 4-diphosphate. 2-C-Methyl-D-erythritol 2,4-cyclodiphosphate + 2 Reduced ferredoxin <=> 1-Hydroxy-2-methyl-2-butenyl 4-diphosphate + H2O + 2 Oxidized ferredoxin (R08689, EC 1.17.7.1). Catalysed by (E)-4-hydroxy-3-methylbut-2-enyl-diphosphate synthase: CKR_1320. Alternatively: 1-Hydroxy-2-methyl-2-butenyl 4-diphosphate + H2O + Oxidized flavodoxin <=> 2-C-Methyl-D-erythritol 2,4-cyclodiphosphate + Reduced flavodoxin (R10859, EC 1.17.7.3). Catalysed by (E)-4-hydroxy-3-methylbut-2-enyl-diphosphate synthase: CKR_1320.
Step 7: 1-Hydroxy-2-methyl-2-butenyl 4-diphosphate => Isopentenyl diphosphate. 1-Hydroxy-2-methyl-2-butenyl 4-diphosphate + 2 Reduced ferredoxin + 2 H+ <=> Isopentenyl diphosphate + 2 Oxidized ferredoxin + H2O (R05884, EC 1.17.7.4). Catalysed by 4-hydroxy-3-methylbut-2-en-1-yl diphosphate reductase: CKR_1457.
Step 8: Isopentenyl diphosphate <=> Dimethylallyl diphosphate. Reaction R01123. No gene is listed for this step.

Reaction sequence 2
Step 1: Dimethylallyl diphosphate + Isopentenyl diphosphate => Geranyl diphosphate. Dimethylallyl diphosphate + Isopentenyl diphosphate <=> Diphosphate + Geranyl diphosphate (R01658, EC 2.5.1.1). Catalysed by geranylgeranyl diphosphate synthase, type II: CKR_1127.
Step 2: Geranyl diphosphate + Isopentenyl diphosphate => trans,trans-Farnesyl diphosphate. Geranyl diphosphate + Isopentenyl diphosphate <=> Diphosphate + trans,trans-Farnesyl diphosphate (R02003, EC 2.5.1.10). Catalysed by geranylgeranyl diphosphate synthase, type II: CKR_1127.
Step 3: trans,trans-Farnesyl diphosphate + Isopentenyl diphosphate => Geranylgeranyl diphosphate. trans,trans-Farnesyl diphosphate + Isopentenyl diphosphate <=> Diphosphate + Geranylgeranyl diphosphate (R02061, EC 2.5.1.29). Catalysed by geranylgeranyl diphosphate synthase, type II: CKR_1127.

Further reactions
  Acetyl-CoA <=> Acetoacetyl-CoA. 2 Acetyl-CoA <=> CoA + Acetoacetyl-CoA (R00238, EC 2.3.1.9). Catalysed by acetyl-CoA C-acetyltransferase: CKR_3261, CKR_3262, CKR_3263.
  1-Hydroxy-2-methyl-2-butenyl 4-diphosphate => Dimethylallyl diphosphate. Dimethylallyl diphosphate + 2 Oxidized ferredoxin + H2O <=> 1-Hydroxy-2-methyl-2-butenyl 4-diphosphate + 2 Reduced ferredoxin + 2 H+ (R08210, EC 1.17.7.4). Catalysed by 4-hydroxy-3-methylbut-2-en-1-yl diphosphate reductase: CKR_1457.
  trans,trans-Farnesyl diphosphate => di-trans,poly-cis-Undecaprenyl diphosphate. trans,trans-Farnesyl diphosphate + 8 Isopentenyl diphosphate <=> di-trans,poly-cis-Undecaprenyl diphosphate + 8 Diphosphate (R06447, EC 2.5.1.31). Catalysed by undecaprenyl diphosphate synthase: CKR_1316, CKR_2944.

Name of this pathway: Terpenoid backbone biosynthesis - Clostridium kluyveri NBRC 12016
KEGG pathway ckr00900
Class: Metabolism > Metabolism of terpenoids and polyketides
